One subsystem of KBase model GCF_001787335.1, a genome-scale metabolic model of Kozakia baliensis: 8 reactions and 6 genes.
The model file names no subsystems; reactions are grouped by the subsystem or pathway that their identifiers have in BiGG, VMH, KEGG or MetaCyc, so a group may be only a fragment of its pathway.

reaction | equation | compartment | EC | gene rule | PMID
acetyl-CoA:3-methyl-2-oxobutanoate C-acetyltransferase (thioester-hydrolysing, carboxymethyl-forming) | H2O + Acetyl-CoA + 3-Methyl-2-oxobutanoate -> CoA + H+ + 2-Isopropylmalate | cytosol | 2.3.3.13, 4.1.3.12 | A0U89_RS09390 | -
2-Isopropylmalate hydro-lyase | 2-Isopropylmalate <-> H2O + 2-Isopropylmaleate | cytosol | 4.2.1.33 | A0U89_RS08490 or A0U89_RS08495 or (A0U89_RS08490 and A0U89_RS08495) | -
3-Isopropylmalate hydro-lyase | 3-Isopropylmalate <-> H2O + 2-Isopropylmaleate | cytosol | 4.2.1.33 | A0U89_RS08490 or A0U89_RS08495 or (A0U89_RS08495 and A0U89_RS08490) | -
(S)-2-Aceto-2-hydroxybutanoate:NADP+ oxidoreductase (isomerizing) | 2-Aceto-2-hydroxybutanoate <-> (R)-3-Hydroxy-3-methyl-2-oxopentanoate | cytosol | 1.1.1.86, 5.4.99.3 | A0U89_RS13025 | -
(R)-2,3-Dihydroxy-3-methylpentanoate:NADP+ oxidoreductase (isomerizing) | NADP + 2,3-Dihydroxy-3-methylvalerate <-> NADPH + H+ + (R)-3-Hydroxy-3-methyl-2-oxopentanoate | cytosol | 1.1.1.86 | A0U89_RS13025 | -
3-Isopropylmalate:NAD+ oxidoreductase | NAD + 3-Isopropylmalate <-> NADH + H+ + 2-isopropyl-3-oxosuccinate | cytosol | 1.1.1.85 | A0U89_RS08485 | -
(R)-2,3-Dihydroxy-3-methylpentanoate hydro-lyase | 2,3-Dihydroxy-3-methylvalerate -> H2O + 3MOP | cytosol | 4.2.1.9 | A0U89_RS07365 | -
(R)-2,3-Dihydroxy-3-methylbutanoate:NADP+ oxidoreductase (isomerizing) | NADP + 2,3-Dihydroxy-isovalerate <-> NADPH + H+ + 2-Oxo-3-hydroxyisovalerate | cytosol | 1.1.1.86 | A0U89_RS13025 | -

Genes: A0U89_RS09390, A0U89_RS13025, A0U89_RS08490, A0U89_RS08495, A0U89_RS08485, A0U89_RS07365

Subsystem: Valine, leucine and isoleucine biosynthesis